One subsystem of gapfilled_Bifidobacterium adolescentis_atcc_15703 (hariszaf/metabolic_toy_model), a genome-scale metabolic model of an organism or community that the file does not name: 6 reactions and 5 genes.
The model file names no subsystems; reactions are grouped by the subsystem or pathway that their identifiers have in BiGG, VMH, KEGG or MetaCyc, so a group may be only a fragment of its pathway.

1. Isocitrate:NADP+ oxidoreductase (decarboxylating), EC 1.1.1.42
   NADP + Isocitrate <-> NADPH + Oxalosuccinate + H+  (cytosol)
   Genes: ENSB:k2Kq5cUE0UGd9hO

2. oxalosuccinate carboxy-lyase (2-oxoglutarate-forming), EC 1.1.1.42, 4.1.1.-
   H+ + Oxalosuccinate -> CO2 + 2-Oxoglutarate  (cytosol)
   Genes: ENSB:k2Kq5cUE0UGd9hO

3. isocitrate hydro-lyase (cis-aconitate-forming), EC 4.2.1.3
   Isocitrate <-> H2O + cis-Aconitate  (cytosol)
   Genes: ENSB:CkpWZz1200MRLLZ

4. citrate hydro-lyase (cis-aconitate-forming), EC 4.2.1.3, 4.2.1.4
   Citrate <-> cis-Aconitate + H2O  (cytosol)
   Genes: ENSB:CkpWZz1200MRLLZ

5. Succinate:CoA ligase (ADP-forming), EC 6.2.1.5
   ATP + CoA + Succinate -> ADP + Phosphate + Succinyl-CoA  (cytosol)
   Genes: ENSB:VGkYfdXhdRu0LrN and ENSB:abkVfYWg_QrAPME

6. acetyl-CoA:oxaloacetate C-acetyltransferase (thioester-hydrolysing), EC 2.3.3.1, 2.3.3.16, 2.3.3.3
   H2O + Acetyl-CoA + Oxaloacetate -> CoA + H+ + Citrate  (cytosol)
   Genes: ENSB:pmfWfWkuqY6KfjZ

Genes: ENSB:k2Kq5cUE0UGd9hO, ENSB:CkpWZz1200MRLLZ, ENSB:VGkYfdXhdRu0LrN, ENSB:abkVfYWg_QrAPME, ENSB:pmfWfWkuqY6KfjZ

Subsystem: Citrate cycle (TCA cycle)